Starch and sucrose metabolism - Serratia sp. HRI
KEGG pathway serh00500
Organism: Serratia sp. HRI (Prokaryotes > Bacteria > Enterobacteria > Serratia)
The steps and any description are KEGG's general ones. This genome's genes are matched to them by orthology.
Only part of this genome's gene assignments is listed here.
Class: Metabolism > Carbohydrate metabolism

Glycogen biosynthesis, glucose-1P => glycogen/starch (module M00854, complete in this genome):
Step 1: D-Glucose 1-phosphate => UDP-glucose. UTP + D-Glucose 1-phosphate <=> Diphosphate + UDP-glucose (R00289, EC 2.7.7.9). Catalysed by UTP--glucose-1-phosphate uridylyltransferase: GF111_04675, galU (GF111_04680), galU (GF111_24690).
Step 2: UDP-glucose => Amylose. Reaction R00292.
Step 3: From the substrate of step 1: D-Glucose 1-phosphate => ADP-glucose. ATP + D-Glucose 1-phosphate <=> Diphosphate + ADP-glucose (R00948, EC 2.7.7.27). Catalysed by glucose-1-phosphate adenylyltransferase: glgC (GF111_14230).
Step 4: ADP-glucose => Amylose. ADP-glucose + Amylose <=> ADP + Amylose (R02421, EC 2.4.1.21). Catalysed by starch synthase: glgA (GF111_14235).
Step 5: Amylose <=> Starch (R02110, EC 2.4.1.18). Catalysed by 1,4-alpha-glucan branching enzyme: glgB (GF111_14220).

Glycogen degradation, glycogen => glucose-6P (module M00855, complete in this genome):
Step 1: Starch => D-Glucose 1-phosphate. Starch + Orthophosphate <=> Amylose + D-Glucose 1-phosphate (R02111, EC 2.4.1.1). Catalysed by glycogen phosphorylase: GF111_00245, glgP (GF111_14240), malP (GF111_14310); 4-alpha-glucanotransferase: malQ (GF111_14315); glycogen debranching enzyme: glgX (GF111_14225).
Step 2: D-Glucose 1-phosphate <=> D-Glucose 6-phosphate (R08639, EC 5.4.2.2). Catalysed by phosphoglucomutase: pgm (GF111_06500).

Further reactions:
* D-Glucose => D-Glucose 6-phosphate. ATP + D-Glucose <=> ADP + D-Glucose 6-phosphate (R00299, EC 2.7.1.2). Catalysed by glucokinase: glk (GF111_20030).
* D-Glucose 6-phosphate <=> D-Fructose 6-phosphate (R00771, EC 5.3.1.9). Catalysed by glucose-6-phosphate isomerase: pgi (GF111_15105).
* UDP-glucose + D-Glucose 6-phosphate => alpha,alpha'-Trehalose 6-phosphate. UDP-glucose + alpha-D-Glucose 6-phosphate <=> UDP + alpha,alpha'-Trehalose 6-phosphate (R02737, EC 2.4.1.15). Catalysed by trehalose 6-phosphate synthase: GF111_10210.
* alpha,alpha'-Trehalose 6-phosphate => D-Glucose + D-Glucose 6-phosphate. H2O + alpha,alpha'-Trehalose 6-phosphate <=> D-Glucose + D-Glucose 6-phosphate (R00837, EC 3.2.1.93). Catalysed by trehalose-6-phosphate hydrolase: treC (GF111_10590).
* alpha,alpha-Trehalose => alpha,alpha'-Trehalose 6-phosphate. alpha,alpha-Trehalose + Protein N(pi)-phospho-L-histidine <=> alpha,alpha'-Trehalose 6-phosphate + Protein histidine (R02780, EC 2.7.1.201). Catalysed by sugar PTS system EIIA component: crr (GF111_19810); trehalose PTS system EIIBC or EIIBCA component: treB (GF111_10585).
* Cellobiose => D-Glucose. Cellobiose + H2O <=> 2 D-Glucose (R00306, EC 3.2.1.21). Catalysed by beta-glucosidase: bglX (GF111_05740).
* Cellobiose => 6-Phospho-beta-D-glucosyl-(1,4)-D-glucose. Protein N(pi)-phospho-L-histidine + Cellobiose <=> Protein histidine + 6-Phospho-beta-D-glucosyl-(1,4)-D-glucose (R11172, EC 2.7.1.205). Catalysed by cellobiose PTS system EIIA component: GF111_14550; cellobiose PTS system EIIB component: GF111_08890; cellobiose PTS system EIIC component: chbC (GF111_08885).
* 6-Phospho-beta-D-glucosyl-(1,4)-D-glucose => D-Glucose 6-phosphate + D-Glucose. 6-Phospho-beta-D-glucosyl-(1,4)-D-glucose + H2O <=> D-Glucose + D-Glucose 6-phosphate (R00839, EC 3.2.1.86). Catalysed by 6-phospho-beta-glucosidase: GF111_14545; 6-phospho-beta-glucosidase: GF111_08880, ascB (GF111_12360), GF111_26095.
* Cellodextrin => Cellobiose + D-Glucose. Cellodextrin + (n-2) H2O <=> (n-2) D-Glucose + Cellobiose (R02887, EC 3.2.1.21). Catalysed by beta-glucosidase: bglX.
* Starch <=> Dextrin + Maltose (R02112, EC 3.2.1.1). Catalysed by alpha-amylase: amyA (GF111_05650), GF111_12760.
* Maltose => D-Glucose. Maltose + H2O <=> 2 D-Glucose (R00028, EC 3.2.1.20). Catalysed by alpha-glucosidase: malZ (GF111_08020), GF111_19105.
* Maltose => Maltose 6'-phosphate. Protein N(pi)-phospho-L-histidine + Maltose <=> Protein histidine + Maltose 6'-phosphate (R04111, EC 2.7.1.208). Catalysed by sugar PTS system EIIA component: crr; maltose/glucose PTS system EIICB component: malX (GF111_00990), GF111_04050.
* Maltose => D-Glucose + Amylose. Amylose + n D-Glucose <=> n Maltose (R05196, EC 2.4.1.25). Catalysed by 4-alpha-glucanotransferase: malQ.
* Maltodextrin => Maltose. Maltodextrin + H2O <=> Maltose (R11262, EC 3.2.1.1). Catalysed by alpha-amylase: amyA, GF111_12760.
* Sucrose => D-Glucose + D-Fructose. Sucrose + H2O <=> D-Fructose + D-Glucose (R00801, EC 3.2.1.20, 3.2.1.26). Catalysed by alpha-glucosidase: malZ, GF111_19105; beta-fructofuranosidase: GF111_01920, GF111_16405.
* D-Fructose => D-Fructose 6-phosphate. ATP + D-Fructose <=> ADP + D-Fructose 6-phosphate (R00760, EC 2.7.1.4). Catalysed by fructokinase: mak (GF111_08085), GF111_16420.
* Sucrose => Sucrose 6-phosphate. Sucrose + Protein N(pi)-phospho-L-histidine <=> Sucrose 6-phosphate + Protein histidine (R00811, EC 2.7.1.211). Catalysed by sucrose PTS system EIIBCA or EIIBC component: GF111_16410, GF111_18840.
* Sucrose 6-phosphate => D-Fructose + D-Glucose 6-phosphate. Sucrose 6-phosphate + H2O <=> D-Fructose + D-Glucose 6-phosphate (R03921, EC 3.2.1.26). Catalysed by beta-fructofuranosidase: GF111_01920, GF111_16405.
* UDP-glucose => Cellulose. UDP-glucose + Cellulose <=> UDP + Cellulose (R02889, EC 2.4.1.12). Catalysed by cellulose synthase (UDP-forming): bcsA (GF111_12245).
* beta-D-Glucoside => D-Glucose. beta-D-Glucoside + H2O <=> D-Glucose + ROH (R03527, EC 3.2.1.21). Catalysed by beta-glucosidase: bglX.

Modules complete in this genome:
* Glycogen degradation, glycogen => glucose-6P (M00855)
* Glycogen biosynthesis, glucose-1P => glycogen/starch (M00854)
